# De Novo Triacylglycerol Biosynthesis TG(16:0/18:1(9Z)/24:1(15Z)) (SMP0065241, PW066251)

Organism: Mus musculus
Category: Metabolic

## Summary
A triglyceride (TG, triacylglycerol, TAG, or triacylglyceride) is an ester derived from glycerol and three fatty acids. Triglycerides are the main constituents of body fat in humans and other animals, as well as vegetable fat. They are also present in the blood to enable the bidirectional transference of adipose fat and blood glucose from the liver, and are a major component of human skin oils (Wikipedia). De novo biosynthesis of triglycerides is also known as the phosphatidic acid pathway, and it is mainly associated with the liver and adipose tissue. All membrane-localized enzymes are coloured dark green in the image. First, dihydroxyacetone phosphate (or glycerone phosphate) from glycolysis is used by the cytosolic enzyme glycerol-3-phosphate dehydrogenase [NAD(+)] to synthesize sn-glycerol 3-phosphate. Second, the mitochondrial outer membrane enzyme glycerol-3-phosphate acyltransferase esterifies an acyl-group to the sn-1 position of sn-glycerol 3-phosphate to form 1-acyl-sn-glycerol 3-phosphate (lysophosphatidic acid or LPA). The next three steps are localized to the endoplasmic reticulum membrane. The enzyme 1-acyl-sn-glycerol-3-phosphate acyltransferase converts LPA into phosphatidic acid (1,2-diacyl-sn-glycerol 3-phosphate) by esterifying an acyl-group to the sn-2 position of the glycerol backbone. Next, magnesium-dependent phosphatidate phosphatase catalyzes the conversion of phosphatidic acid into diacylglycerol. Last, the enzyme diacylglycerol O-acyltransferase synthesizes triacylglycerol from diacylglycerol and a fatty acyl-CoA.

## Proteins
Diacylglycerol O-acyltransferase 1 (Dgat1, Q9Z2A7); Glycerol-3-phosphate acyltransferase 1, mitochondrial (Gpam, Q61586); Phosphatidate phosphatase LPIN1 (Lpin1, Q91ZP3); 1-acyl-sn-glycerol-3-phosphate acyltransferase beta (Agpat2, Q8K3K7); Glycerol-3-phosphate dehydrogenase [NAD(+)], cytoplasmic (Gpd1, P13707)

## Metabolites
Coenzyme A; DG(16:0/18:1(9Z)/0:0); Dihydroxyacetone phosphate; Glycerol 3-phosphate; Hydrogen Ion; LPA(16:0/0:0); NAD; NADH; Nervonoyl-CoA; Oleoyl-CoA; PA(16:0/18:1(9Z)); Palmityl-CoA; Phosphate; TG(16:0/18:1(9Z)/24:1(15Z)); Water

## Steps
1. NADH + Dihydroxyacetone phosphate + Hydrogen Ion => NAD + Glycerol 3-phosphate; catalysed by Glycerol-3-phosphate dehydrogenase [NAD(+)], cytoplasmic (Gpd1)
2. Palmityl-CoA + Glycerol 3-phosphate => Coenzyme A + LPA(16:0/0:0); catalysed by Glycerol-3-phosphate acyltransferase 1, mitochondrial (Gpam)
3. Transport: LPA(16:0/0:0) [Mitochondrial Outer Membrane] => LPA(16:0/0:0) [Endoplasmic Reticulum Membrane]
4. Oleoyl-CoA + LPA(16:0/0:0) => Coenzyme A + PA(16:0/18:1(9Z)); catalysed by 1-acyl-sn-glycerol-3-phosphate acyltransferase beta (Agpat2)
5. PA(16:0/18:1(9Z)) + Water => DG(16:0/18:1(9Z)/0:0) + Phosphate; catalysed by Phosphatidate phosphatase LPIN1 (Lpin1)
6. Nervonoyl-CoA + DG(16:0/18:1(9Z)/0:0) => Coenzyme A + TG(16:0/18:1(9Z)/24:1(15Z)); catalysed by Diacylglycerol O-acyltransferase 1 (Dgat1)

## Linked pathways
Glycolysis via Dihydroxyacetone phosphate